Generic genome-scale metabolic model of Homo sapiens (QuantitativeBiology/ai-hackathon-humangem): Cholesterol biosynthesis 1 (Bloch pathway)
Organism: Homo sapiens
27 reactions and 19 genes.

reaction | equation | compartment | EC | gene rule | PMID
MAR01440: (R)-Mevalonate:NADP+ oxidoreductase (CoA acylating) | 2 H+ + HMG-CoA + 2 NADPH → (R)-mevalonate + CoA + 2 NADP+ | cytosol | 1.1.1.34 | HMGCR | 10698924, 11108725, 12454262, 3745272, 3883347
MAR01445: ATP:(R)-mevalonate 5-phosphotransferase | (R)-mevalonate + ATP → (R)-5-phosphomevalonate + ADP + H+ | cytosol | 2.7.1.36 | MVK | 1377680, 14730012, 11108725, 11111075, 12121718, 14730012, 17180682, 7904598
MAR01448: ATP:(R)-5-phosphomevalonate phosphotransferase | (R)-5-diphosphomevalonate + ADP ⇌ (R)-5-phosphomevalonate + ATP | cytosol | 2.7.4.2 | PMVK | 16519518, 14729858, 10191291, 11108725, 12121718, 14729858, 17180682, 8663599
MAR01454: isopentenyl-diphosphate Delta3-Delta2-isomerase | isopentenyl-pPP → dimethylallyl-PP | cytosol | 5.3.3.2 | IDI1 or IDI2 | 8806705, 11108725, 12121718, 17180682, 8806705
MAR01465: farnesyl-diphosphate:farnesyl-diphosphate farnesyltransferase | 2 farnesyl-PP → PPi + presqualene-PP | cytosol | 2.5.1.21 | FDFT1 | 10896663, 11108725, 1527001, 17180682, 7864626, 8509416
MAR01467: presqualene-diphosphate diphosphate-lyase (reducing, squalene-forming) | H+ + NADPH + presqualene-PP → NADP+ + PPi + squalene | cytosol | 2.5.1.21 | FDFT1 | 10896663, 10449533, 1527001, 7864626, 8509416
MAR01470: squalene,NADPH-hemoprotein:oxygen oxidoreductase (2,3-epoxidizing) | H+ + NADPH + O2 + squalene → H2O + NADP+ + squalene 2,3-oxide | cytosol | 1.14.14.17 | SQLE | 10666321, 10484604, 10666321, 11108725, 7946524, 8993542
MAR01473: (S)-2,3-Epoxysqualene mutase (cyclizing, lanosterol-forming) | squalene 2,3-oxide → lanosterol | cytosol | 5.4.99.7 | LSS | 8593458, 5918048, 10484604, 11108725, 7639730, 7946524, 8993542
MAR01477: cytochrome P450 (lanosterol) | H+ + lanosterol + NADPH + O2 → 4,4-dimethyl-14alpha-hydroxymethyl-5alpha-cholesta-8,24-dien-3beta-ol + H2O + NADP+ | cytosol | 1.14.14.154 | CYP51A1 | -
MAR01478: cytochrome P450 | 4,4-dimethyl-14alpha-hydroxymethyl-5alpha-cholesta-8,24-dien-3beta-ol + H+ + NADPH + O2 → 4,4-dimethyl-14alpha-formyl-5alpha-cholesta-8,24-dien-3beta-ol + 2 H2O + NADP+ | cytosol | 1.14.14.154 | CYP51A1 | -
MAR01479: cytochrome P450 | 4,4-dimethyl-14alpha-formyl-5alpha-cholesta-8,24-dien-3beta-ol + NADPH + O2 → 4,4-dimethyl-5alpha-cholesta-8,14,24-trien-3beta-ol + formate + H2O + NADP+ | cytosol | 1.14.14.154 | CYP51A1 | 11111101
MAR01484: 4,4-dimethyl-5a-cholesta-8,24-dien-3b-ol:NADP+ D14-oxidoreductase | 4,4-dimethyl-5alpha-cholesta-8,14,24-trien-3beta-ol + H+ + NADPH → 14-demethyllanosterol + NADP+ | cytosol | 1.3.1.70 | LBR or TM7SF2 | 16784888, 11969204, 7946524
MAR01490: 14-demethyllanosterol,ferrocytochrome-b5:oxygen oxidoreductase (hydroxylating) | 14-demethyllanosterol + H+ + NADPH + O2 → 4alpha-hydroxymethyl-4beta-methyl-5alpha-cholesta-8,24-dien-3beta-ol + H2O + NADP+ | cytosol | 1.14.18.9 | MSMO1 or FAXDC2 | -
MAR01493: 4alpha-methylsterol monooxygenase | 4alpha-hydroxymethyl-4beta-methyl-5alpha-cholesta-8,24-dien-3beta-ol + H+ + NADPH + O2 → 4alpha-formyl-4beta-methyl-5alpha-cholesta-8,24-dien-3beta-ol + 2 H2O + NADP+ | cytosol | 1.14.18.9 | MSMO1 or FAXDC2 | -
MAR01494: 4alpha-methylsterol monooxygenase | 4alpha-formyl-4beta-methyl-5alpha-cholesta-8,24-dien-3beta-ol + H+ + NADPH + O2 → 4alpha-carboxy-4beta-methyl-5alpha-cholesta-8,24-dien-3beta-ol + H2O + NADP+ | cytosol | 1.14.18.9 | MSMO1 or FAXDC2 | -
MAR01495: NAD(P) dependent steroid dehydrogenase-like | 4alpha-carboxy-4beta-methyl-5alpha-cholesta-8,24-dien-3beta-ol + NADP+ → 3-keto-4-methylzymosterol + CO2 + H+ + NADPH | cytosol | 1.1.1.170 | NSDHL | 10369263, 11969204, 12837764, 14506130, 7946524
MAR01500: 4alpha-methylzymosterol:NADP+ 3-oxidoreductase | 3-keto-4-methylzymosterol + H+ + NADPH ⇌ 4alpha-methylzymosterol + NADP+ | cytosol | 1.1.1.270 | HSD17B7 | 11969204, 10544267, 12732193, 12829805
MAR01502: 4alpha-methylsterol monooxygenase (4alpha-methylzymosterol) | 4alpha-methylzymosterol + H+ + NADPH + O2 → 4alpha-hydroxymethyl-5alpha-cholesta-8,24-dien-3beta-ol + H2O + NADP+ | cytosol | 1.14.18.9 | MSMO1 or FAXDC2 | -
MAR01503: 4alpha-methylsterol monooxygenase | 4alpha-hydroxymethyl-5alpha-cholesta-8,24-dien-3beta-ol + H+ + NADPH + O2 → 4alpha-formyl-5alpha-cholesta-8,24-dien-3beta-ol + 2 H2O + NADP+ | cytosol | 1.14.18.9 | MSMO1 or FAXDC2 | -
MAR01504: 4alpha-methylsterol monooxygenase | 4alpha-formyl-5alpha-cholesta-8,24-dien-3beta-ol + H+ + NADPH + O2 → 4alpha-carboxy-5alpha-cholesta-8,24-dien-3beta-ol + H2O + NADP+ | cytosol | 1.14.18.9 | MSMO1 or FAXDC2 | -
MAR01505: NAD(P) dependent steroid dehydrogenase-like | 4alpha-carboxy-5alpha-cholesta-8,24-dien-3beta-ol + NADP+ → CO2 + H+ + NADPH + 5alpha-cholesta-8,24-dien-3-one | cytosol | 1.1.1.170 | NSDHL | 14506130
MAR01509: hydroxysteroid 17-beta dehydrogenase (5alpha-cholesta-8,24-dien-3-one) | H+ + NADPH + 5alpha-cholesta-8,24-dien-3-one → NADP+ + zymosterol | cytosol | 1.1.1.270 | HSD17B7 | 11969204
MAR01512: delta8,24-Cholestadien-3beta-ol delta7-delta8-isomerase | zymosterol → 5alpha-cholesta-7,24-dien-3beta-ol | cytosol | 5.3.3.5 | EBP | 10391218, 10391219, 12133002, 2422166, 7946524
MAR01516: sterol-C5-desaturase (5alpha-cholesta-7,24-dien-3beta-ol) | 5alpha-cholesta-7,24-dien-3beta-ol + H+ + NADPH + O2 → 7-dehydrodesmosterol + 2 H2O + NADP+ | cytosol | 1.14.19.20 | SC5D | 12189593, 12812989, 11969204
MAR01519: 7-dehydrocholesterol reductase (7-dehydrodesmosterol) | 7-dehydrodesmosterol + H+ + NADPH → desmosterol + NADP+ | cytosol | 1.3.1.21 | DHCR7 | 9465114, 15670717, 9465114, 11111101
MAR01526: cholesterol:NADP+ Delta24-oxidoreductase | desmosterol + H+ + NADPH → cholesterol + NADP+ | cytosol | 1.3.1.72 | DHCR24 | 11519011, 15670717, 7946524, 9465114
MAR01496: NAD(P) dependent steroid dehydrogenase-like | 4alpha-carboxy-4beta-methyl-5alpha-cholesta-8,24-dien-3beta-ol + NAD+ → 3-keto-4-methylzymosterol + CO2 + H+ + NADH | cytosol | 1.1.1.170 | NSDHL | 14506130, 10369263, 11969204, 12837764, 14506130, 7946524